553199.9 (emmamglass/PATHGENN): Selenocompound metabolism
Organism: Cutibacterium acnes SK137
6 reactions and 13 genes.
The model file names no subsystems; reactions are grouped by the subsystem or pathway that their identifiers have in BiGG, VMH, KEGG or MetaCyc, so a group may be only a fragment of its pathway.
Identifiers like tez:BKM78_06195 are KEGG genes, often of other species, which seem to stand in for this genome's matching genes.

reaction | equation | compartment | EC | gene rule | PMID
Selenocystathionine L-homocysteine-lyase (deaminating) | Selenocystathionine + H2O <-> Selenohomocysteine + NH3 + Pyruvate | cytosol | 4.4.1.8 | tez:BKM78_06195 or fpe:Ferpe_0257 | -
5-methyltetrahydropteroyltri-L-glutamate:L-selenohomocysteine Se-methyltransferase | 5-Methyltetrahydropteroyltri-L-glutamate + Selenohomocysteine <-> Tetrahydropteroyltri-L-glutamate + Selenomethionine | cytosol | 2.1.1.13, 2.1.1.14 | daa:AKL17_2636 | -
ATP:selenate adenylyltransferase | Selenate + ATP <-> PPi + Adenylylselenate | cytosol | 2.7.7.4 | rop:ROP_09870 or dvn:HQ394_03370 or brk:CWS35_01960 or aol:S58_11700 or nio:NITINOP_1277 | -
Hydrogen selenide:NADP+ oxidoreductase | Selenite + 3 NADPH + 4 H+ <-> 3 H2O + 3 NADP + Selenide | cytosol | 1.8.1.-, 1.8.1.9 | pac:PPA2309 or tac:Ta0984 or tfa:BW733_11380 or sync:CB0101_05815 | -
Selenide,Water Dikinase | H2O + ATP + Selenide <-> Selenophosphate + Phosphate + AMP + H+ | cytosol | 2.7.9.3 | mbs:MRBBS_2005 | -
methaneselenol:NADP+ oxidoreductase | Methylselenic acid + 2 NADPH + 3 H+ <-> Methaneselenol + 2 H2O + 2 NADP | cytosol | 1.8.1.9 | pac:PPA2309 or tac:Ta0984 or tfa:BW733_11380 or sync:CB0101_05815 | -